CP058975 (sDiegoMart/coralme): Vitamins and Cofactor Biosynthesis
Organism: an organism or community that the file does not name
3 reactions and 4 genes.
The model file names no subsystems; reactions are grouped by the subsystem or pathway that their identifiers have in BiGG, VMH, KEGG or MetaCyc, so a group may be only a fragment of its pathway.

1. Phosphopantothenate-cysteine ligase (PPNCL), EC 6.3.2.5, 4.1.1.36
   L-Cysteine + CTP + D-4'-Phosphopantothenate => Phosphate + H+ + N-((R)-4-Phosphopantothenoyl)-L-cysteine + CDP  (cytosol)
   Genes: G_PA14_70240 [HXW90_30550]

2. Cob(II)yrinic acid a,c-diamide reductase (CYRDAR), EC 1.13.11.79
   NADH + 2 Cob(II)yrinate a,c diamide => H+ + NAD+ + 2 Cob(I)yrinate a,c diamide  (cytosol)
   Genes: G_PA14_47750 [HXW90_22890]

3. Adenosylcobinamide-phosphate synthase (ADCPS1), EC 6.3.1.10
   ATP + 1-Aminopropan-2-ol + Adenosylcobyric acid => ADP + Phosphate + H+ + Adenosyl cobinamide  (cytosol)
   Genes: G_PA14_47720 [HXW90_22880] and G_PA14_47730 [HXW90_22885]

Genes: G_PA14_70240, G_PA14_47750, G_PA14_47720, G_PA14_47730